Path2Models BMID000000140205: Aminobenzoate degradation
Organism: Shewanella sediminis (strain HAW-EB3)
4 reactions and 15 genes.
The model assigns no subsystems; reactions are grouped by the KEGG pathway of their KEGG reaction, so a group may be only a fragment of its pathway. Arrows are two-way because the pipeline did not curate directions.

- H2O + crotonoyl-CoA(4-) ⇌ (S)-3-hydroxybutanoyl-CoA(4-) in the intracellular. (S)-3-Hydroxybutanoyl-CoA hydro-lyase (EC 4.2.1.-, 4.2.1.116, 4.2.1.17, 4.2.1.55), encoded by Ssed_0023 or Ssed_1629 or MetaCyc_GH7Q_645_MONOMER or MetaCyc_GH7Q_791_MONOMER or MetaCyc_GH7Q_1499_MONOMER or MetaCyc_GH7Q_1519_MONOMER or MetaCyc_GH7Q_1520_MONOMER or MetaCyc_GH7Q_3749_MONOMER. KEGG R03026.
- H2O + 4-nitrophenyl phosphate ⇌ H(+) + 4-nitrophenolate + phosphate in the intracellular. 4-Nitrophenyl phosphate phosphohydrolase (EC 3.1.3.1, 3.1.3.2, 3.1.3.41), encoded by Ssed_0910 or Ssed_1098 or Ssed_1249 or Ssed_1250 or Ssed_3974. KEGG R03024.
- H2O + Benzoyl phosphate ⇌ 2 H(+) + benzoate + phosphate in the intracellular. Benzoyl phosphate phosphohydrolase (EC 3.6.1.7), encoded by Ssed_2835. KEGG R01421.
- 2 H2O + benzonitrile ⇌ NH4(+) + benzoate in the intracellular. Nitrile aminohydrolase (EC 3.5.5.1, 3.5.5.5, 3.5.5.7), encoded by Ssed_0525. KEGG R05591.